L-valine biosynthesis in an organism or community that the file does not name
Subsystem of 382_genome (pavan-kumar-s/community_modelling), a genome-scale metabolic model of an organism or community that the file does not name. It holds 21 reactions and 11 genes.

1. L-Leucine:2-oxoglutarate aminotransferase, EC 2.6.1.42
   2-Oxoglutarate + L-Leucine ⇌ L-Glutamate + 4MOP  (cytosol)
   Genes: NODE_1_2511953_2512837
   KEGG R01090; MetaNetX MNXR96229

2. L-Valine:2-oxoglutarate aminotransferase, EC 2.6.1.42
   2-Oxoglutarate + L-Valine ⇌ L-Glutamate + 3-Methyl-2-oxobutanoate  (cytosol)
   Genes: NODE_1_2511953_2512837
   KEGG R01214; MetaNetX MNXR96230

3. L-Isoleucine:2-oxoglutarate aminotransferase, EC 2.6.1.42
   2-Oxoglutarate + L-Isoleucine ⇌ L-Glutamate + 3MOP  (cytosol)
   Genes: NODE_1_2511953_2512837
   KEGG R02199; MetaNetX MNXR96228

4. (R)-2,3-Dihydroxy-3-methylbutanoate:NADP+ oxidoreductase (isomerizing), EC 1.1.1.86, 1.1.1.89
   NADP + (2R)-2,3-dihydroxy-3-methylbutanoate ⇌ H+ + NADPH + (2S)-2-hydroxy-2-methyl-3-oxobutanoate  (cytosol)
   Genes: NODE_1_2517357_2518829

5. (S)-2-Acetolactate pyruvate-lyase (carboxylating), EC 2.2.1.6, 4.1.3.18
   TPP + (2S)-2-hydroxy-2-methyl-3-oxobutanoate ⇌ Pyruvate + 2-Hydroxyethyl-ThPP  (cytosol)
   Genes: (NODE_1_2417380_2415695 or NODE_1_3372496_3374217 or NODE_1_2510003_2511634 or NODE_1_3818263_3820041 or NODE_1_3200469_3198736) and NODE_1_3374223_3374711

6. pyruvate:pyruvate acetaldehydetransferase (decarboxylating), EC 2.2.1.6, 4.1.3.18
   H+ + 2 Pyruvate → CO2 + ALCTT  (cytosol)
   Genes: (NODE_1_2417380_2415695 or NODE_1_3372496_3374217 or NODE_1_2510003_2511634 or NODE_1_3818263_3820041 or NODE_1_3200469_3198736) and NODE_1_3374223_3374711
   KEGG R00006; MetaNetX MNXR106335

7. 2-Acetolactate pyruvate-lyase (carboxylating), EC 2.2.1.6, 4.1.3.18
   ALCTT + TPP ⇌ Pyruvate + 2-Hydroxyethyl-ThPP  (cytosol)
   Genes: (NODE_1_2417380_2415695 or NODE_1_3372496_3374217 or NODE_1_2510003_2511634 or NODE_1_3818263_3820041 or NODE_1_3200469_3198736) and NODE_1_3374223_3374711
   KEGG R03050; MetaNetX MNXR107912

8. pyruvate:thiamin diphosphate acetaldehydetransferase (decarboxylating), EC 1.2.4.1
   H+ + Pyruvate + TPP → CO2 + 2-Hydroxyethyl-ThPP  (cytosol)
   Genes: (NODE_1_2417380_2415695 or NODE_1_3372496_3374217 or NODE_1_2510003_2511634 or NODE_1_3818263_3820041 or NODE_1_3200469_3198736) and NODE_1_3374223_3374711 and NODE_1_3413660_3416320
   KEGG R00014; MetaNetX MNXR102428

9. (S)-2-Aceto-2-hydroxybutanoate pyruvate-lyase (carboxylating), EC 2.2.1.6, 4.1.3.18
   2-Hydroxyethyl-ThPP + 2-Oxobutyrate ⇌ TPP + 2-Aceto-2-hydroxybutanoate  (cytosol)
   Genes: (NODE_1_2417380_2415695 or NODE_1_3372496_3374217 or NODE_1_2510003_2511634 or NODE_1_3818263_3820041 or NODE_1_3200469_3198736) and NODE_1_3374223_3374711

10. (S)-2-Aceto-2-hydroxybutanoate:NADP+ oxidoreductase (isomerizing), EC 1.1.1.86, 1.1.1.89
   2-Aceto-2-hydroxybutanoate ⇌ (R)-3-Hydroxy-3-methyl-2-oxopentanoate  (cytosol)
   Genes: NODE_1_2517357_2518829

11. (R)-2,3-Dihydroxy-3-methylpentanoate:NADP+ oxidoreductase (isomerizing), EC 1.1.1.86, 1.1.1.89
   NADP + 2,3-Dihydroxy-3-methylvalerate ⇌ H+ + NADPH + (R)-3-Hydroxy-3-methyl-2-oxopentanoate  (cytosol)
   Genes: NODE_1_2517357_2518829

12. ketol-acid reductoisomerase (2-Acetolactate), EC 1.1.1.86, 1.1.1.89
   H+ + NADPH + 2-Aceto-2-hydroxybutanoate ⇌ NADP + 2,3-Dihydroxy-3-methylvalerate  (cytosol)
   Genes: NODE_1_2517357_2518829

13. (R)-2,3-Dihydroxy-3-methylpentanoate hydro-lyase, EC 4.2.1.9
   2,3-Dihydroxy-3-methylvalerate → H2O + 3MOP  (cytosol)
   Genes: NODE_1_2512923_2514764 or NODE_1_414911_413133

14. dihydroxy-acid dehydratase (2,3-dihydroxy-3-methylpentanoate), EC 4.2.1.9
   2,3-Dihydroxy-3-methylvalerate → H2O + (R)-2-Oxo-3-methylpentanoate  (cytosol)
   Genes: NODE_1_2512923_2514764 or NODE_1_414911_413133

15. pyruvate:2-oxobutanoate acetaldehydetransferase (decarboxylating), EC 2.2.1.6, 4.1.3.18
   H+ + Pyruvate + 2-Oxobutyrate → CO2 + 2-Aceto-2-hydroxybutanoate  (cytosol)
   Genes: (NODE_1_2417380_2415695 or NODE_1_3372496_3374217 or NODE_1_2510003_2511634 or NODE_1_3818263_3820041 or NODE_1_3200469_3198736) and NODE_1_3374223_3374711

16. pyruvate:pyruvate acetaldehydetransferase (decarboxylating), EC 2.2.1.6, 4.1.3.18
   H+ + 2 Pyruvate → CO2 + (2S)-2-hydroxy-2-methyl-3-oxobutanoate  (cytosol)
   Genes: (NODE_1_2417380_2415695 or NODE_1_3372496_3374217 or NODE_1_2510003_2511634 or NODE_1_3818263_3820041 or NODE_1_3200469_3198736) and NODE_1_3374223_3374711

17. (S)-2-Acetolactate methylmutase, EC 1.1.1.86, 1.1.1.89
   (2S)-2-hydroxy-2-methyl-3-oxobutanoate ⇌ 2-Oxo-3-hydroxyisovalerate  (cytosol)
   Genes: NODE_1_2517357_2518829

18. (R)-2,3-Dihydroxy-3-methylbutanoate:NADP+ oxidoreductase (isomerizing), EC 1.1.1.86, 1.1.1.89
   NADP + 2,3-Dihydroxy-isovalerate ⇌ H+ + NADPH + 2-Oxo-3-hydroxyisovalerate  (cytosol)
   Genes: NODE_1_2517357_2518829

19. 2,3-Dihydroxy-3-methylbutanoate:NADP+ oxidoreductase (isomerizing), EC 1.1.1.86, 1.1.1.89
   H+ + ALCTT + NADPH → NADP + 2,3-Dihydroxy-isovalerate  (cytosol)
   Genes: NODE_1_2517357_2518829
   KEGG R03051; MetaNetX MNXR107913

20. 2,3-Dihydroxy-3-methylbutanoate hydro-lyase, EC 4.2.1.9
   2,3-Dihydroxy-isovalerate → H2O + 3-Methyl-2-oxobutanoate  (cytosol)
   Genes: NODE_1_2512923_2514764 or NODE_1_414911_413133
   KEGG R01209; MetaNetX MNXR106867

21. (R)-2,3-Dihydroxy-3-methylbutanoate hydro-lyase, EC 4.2.1.9
   (2R)-2,3-dihydroxy-3-methylbutanoate → H2O + 3-Methyl-2-oxobutanoate  (cytosol)
   Genes: NODE_1_2512923_2514764 or NODE_1_414911_413133

Genes: NODE_1_2417380_2415695, NODE_1_3372496_3374217, NODE_1_2510003_2511634, NODE_1_3818263_3820041, NODE_1_3200469_3198736, NODE_1_3374223_3374711, NODE_1_3413660_3416320, NODE_1_2511953_2512837, NODE_1_2512923_2514764, NODE_1_414911_413133, NODE_1_2517357_2518829